A KEGG organism pathway
Organism: Rhodopseudomonas palustris DX-1 (Prokaryotes > Bacteria > Alphaproteobacteria > Rhodopseudomonas)
Derived from the reference map by orthology, which does not show that the pathway is active here.
Only part of this genome's gene assignments is listed here.

Reactions:
* Daidzin => Daidzein. Daidzin + H2O <=> Daidzein + beta-D-Glucose (R13051, EC 3.2.1.21). Catalysed by beta-glucosidase: Rpdx1_3792.
* Genistin => Genistein. Genistin + H2O <=> Genistein + beta-D-Glucose (R13052, EC 3.2.1.21). Catalysed by beta-glucosidase: Rpdx1_3792.
* Isoquercitrin => Quercetin. Isoquercitrin + H2O <=> Quercetin + beta-D-Glucose (R13065, EC 3.2.1.21). Catalysed by beta-glucosidase: Rpdx1_3792.
* Naringenin 7-O-beta-D-glucoside => Naringenin. Naringenin 7-O-beta-D-glucoside + H2O <=> Naringenin + beta-D-Glucose (R13081, EC 3.2.1.21). Catalysed by beta-glucosidase: Rpdx1_3792.

The pathway described above: Degradation of flavonoids - Rhodopseudomonas palustris DX-1
KEGG pathway rpx00946
Class: Metabolism > Biosynthesis of other secondary metabolites
